Thiamine metabolism in Streptococcus agalactiae GB00190
Subsystem of AGORA2 Streptococcus agalactiae GB00190, a genome-scale metabolic model of Streptococcus agalactiae GB00190, version 2.01. It holds 10 reactions and 18 genes.

1. tRNA uracil 4-sulfurtransferase
   Adenylyl-[ThiS protein] + S-sulfanylcysteine-[IscS protein] + NADPH ⇌ AMP + HS-[IscS protein] + NADP+ + Thiocarboxy-[ThiS protein]  (cytosol)
   Genes: 1154905.3.1336_21.peg

2. thiazole phosphate synthesis
   ATP + L-cysteine + 1-deoxy-D-xylulose 5-phosphate + L-tyrosine → 4-Hydroxy-benzyl alcohol + 4-Methyl-5-(2-phosphoethyl)-thiazole + L-alanine + AMP + CO2 + H2O + H+ + Diphosphate  (cytosol)
   Genes: unknown gene and (WP_000863499.1 or WP_000173346.1 or SAG0314_RS116865 or WP_000639602.1 or WP_000638895.1) and unknown genes

3. thiamine-phosphate diphosphorylase, EC 2.5.1.3
   2-Methyl-4-amino-5-hydroxymethylpyrimidine diphosphate + 4-Methyl-5-(2-phosphoethyl)-thiazole + H+ → Diphosphate + Thiamin monophosphate  (cytosol)
   Genes: SAG0314_RS118055

4. thiamine-phosphate kinase, EC 2.7.4.16
   ATP + Thiamin monophosphate → ADP + Thiamine diphosphate  (cytosol)
   Genes: SAG0314_RS119160 or WP_000241520.1

5. Thiamine-phosphate diphosphorylase
   2-Methyl-4-amino-5-hydroxymethylpyrimidine diphosphate + 4-Methyl-5-[2-(phosphonooxy)ethyl]-1,3-thiazole-2-carboxylate + 2 H+ ⇌ CO2 + Diphosphate + Thiamin monophosphate  (cytosol)
   Genes: 1154905.3.336_5.peg

6. Thiamin Pyrophosphokinase (Ec 2.7.6.2)
   ATP + Thiamin → AMP + H+ + Thiamine diphosphate  (cytosol)
   Genes: SAG0314_RS114280

7. thiaminase, EC 3.5.99.2
   H2O + Thiamin → 4-Amino-5-hydroxymethyl-2-methylpyrimidine + 4-Methyl-5-(2-hydroxyethyl)-thiazole + H+  (cytosol)
   Genes: SAG0314_RS0109970 or (SAG0314_RS118245 or WP_001263956.1)

8. hydroxymethylpyrimidine kinase (ATP), EC 2.7.1.49
   4-Amino-5-hydroxymethyl-2-methylpyrimidine + ATP → 4-Amino-2-methyl-5-phosphomethylpyrimidine + ADP + H+  (cytosol)
   Genes: SAG0314_RS118065

9. phosphomethylpyrimidine kinase, EC 2.7.4.7
   4-Amino-2-methyl-5-phosphomethylpyrimidine + ATP → 2-Methyl-4-amino-5-hydroxymethylpyrimidine diphosphate + ADP  (cytosol)
   Genes: 1154905.3.334_18.peg

10. hydroxyethylthiazole kinase, EC 2.7.1.50
   4-Methyl-5-(2-hydroxyethyl)-thiazole + ATP → 4-Methyl-5-(2-phosphoethyl)-thiazole + ADP + H+  (cytosol)
   Genes: SAG0314_RS118060 or WP_000280427.1